One subsystem of iRL766_all (Fxe/biomodels), a genome-scale metabolic model of an organism or community that the file does not name: 415 reactions and 101 genes (part 2 of 2).
The model file names no subsystems; reactions are grouped by the subsystem or pathway that their identifiers have in BiGG, VMH, KEGG or MetaCyc, so a group may be only a fragment of its pathway.

reaction | equation | compartment | EC | gene rule | PMID
General amino acid permease AGP1 | L-alanine [extracellular] ⇌ L-alanine [cytoplasm] | several | - | ADL272W or AFR698C or AGR038C or AGR039C or AGR040C or ADL272W or AEL030W or AER405C or AFR230C or AFR698C or AGR038C or AGR039C or AGR040C or AGR319W or AEL030W or AFR230C or AGR040C or AGR319W or AFR156W or ACL135W | -
General amino acid permease AGP1 | L-asparagine [extracellular] ⇌ L-asparagine [cytoplasm] | several | - | ADL272W or AFR698C or AGR038C or AGR039C or AGR040C or ADL272W or AEL030W or AFR230C or AFR698C or AGR038C or AGR039C or AGR040C or ADL272W or AEL030W or AER405C or AFR230C or AFR698C or AGR038C or AGR039C or AGR040C or AGR319W or ACL135W | -
Asparaginyl-tRNA synthetase, mitochondrial | ATP [mitochondrion] + L-asparagine [cytoplasm] + tRNA(Asn) [mitochondrion] → diphosphate [mitochondrion] + AMP [mitochondrion] + L-asparaginyl-tRNA(Asn) [mitochondrion] | several | - | AEL054C | -
General amino acid permease AGP1 | L-methionine [extracellular] ⇌ L-methionine [cytoplasm] | several | - | ADL272W or AFR698C or AGR038C or AGR039C or AGR040C or AGR319W or ADL272W or AFR698C or AGR038C or AGR039C or AGR040C or ADL272W or AFR698C or AGR038C or AGR039C or AGR040C or AGR319W or ADL272W or AEL030W or AFR230C or AFR698C or AGR038C or AGR039C or AGR040C or ABL003C or ACL073W or ADL272W or AEL030W or AER405C or AFR230C or AFR698C or AGR038C or AGR039C or AGR040C or AGR319W | -
Methionyl-tRNA synthetase, mitochondrial | ATP [mitochondrion] + tRNA(Met) [mitochondrion] + L-methionine [cytoplasm] → diphosphate [cytoplasm] + L-methionyl-tRNA(Met) [mitochondrion] + AMP [mitochondrion] | several | - | AAL133W | -
General amino acid permease AGP1 | L-phenylalanine [extracellular] ⇌ L-phenylalanine [cytoplasm] | several | - | ADL272W or AFR698C or AGR038C or AGR039C or AGR040C or AGR319W or ADL272W or AFR698C or AGR038C or AGR039C or AGR040C or ADL272W or AFR698C or AGR038C or AGR039C or AGR040C or AGR319W or ADL272W or AEL030W or AER405C or AFR230C or AFR698C or AGR038C or AGR039C or AGR040C or AGR319W or AEL030W or AFR230C or AGR040C or AGR319W | -
Phenylalanyl-tRNA synthetase, mitochondrial | ATP [mitochondrion] + tRNA(Phe) [mitochondrion] + L-phenylalanine [cytoplasm] → diphosphate [mitochondrion] + L-phenylalanyl-tRNA(Phe) [mitochondrion] + AMP [mitochondrion] | several | - | ADL305C | -
Phenylalanyl-tRNA synthetase beta chain | ATP [mitochondrion] + tRNA(Phe) [cytoplasm] + L-phenylalanine [cytoplasm] → AMP [cytoplasm] + diphosphate [cytoplasm] + L-phenylalanyl-tRNA(Phe) [cytoplasm] | several | - | ACR219W | -
Transport of ribose, extracellular | D-ribose [extracellular] → D-ribose [cytoplasm] | several | - | - | -
Uptake of putrescine | putrescine [extracellular] → putrescine [external] | several | - | - | -
Ammonium transporter MEP1 | NH3 [extracellular] ⇌ NH3 [cytoplasm] | several | - | AFR144W or AAR082W or AFR037W | -
CO2 peroxisomal transport | CO2 [peroxisome] → CO2 [cytoplasm] | several | - | - | -
Transport of (R)-mevalonate, mitochondrial | (R)-mevalonate [cytoplasm] ⇌ (R)-mevalonate [mitochondrion] | several | - | - | -
Transport of 2-acetolactate, mitochondrial | 2-acetolactate [cytoplasm] ⇌ 2-acetolactate [mitochondrion] | several | - | - | -
Transport of D-xylose, extracellular | D-xylose [extracellular] ⇌ D-xylose [cytoplasm] | several | - | - | -
Transport of O2, mitochondrial | oxygen [cytoplasm] ⇌ oxygen [mitochondrion] | several | - | - | -
Myo-inositol transporter 1 | myo-inositol [extracellular] → myo-inositol [cytoplasm] | several | - | AFR343C | -
Uptake of acetaldehyde | acetaldehyde [extracellular] → acetaldehyde [external] | several | - | - | -
Mitochondrial FAD carrier protein FLX1 | FMN [cytoplasm] + FAD [mitochondrion] → FAD [cytoplasm] + FMN [mitochondrion] | several | - | AER366W | -
Uptake of L-glutamine | L-glutamine [extracellular] → L-glutamine [external] | several | - | - | -
Uptake of dTTP | dTTP [extracellular] → dTTP [external] | several | - | - | -
Transport of pimelic acid, extracellular | pimelic acid [extracellular] → pimelic acid [cytoplasm] | several | - | - | -
UTP/UMP antiport | UTP [cytoplasm] + UMP [mitochondrion] → UMP [cytoplasm] + 2 H(+) [mitochondrion] + UTP [mitochondrion] | several | - | AEL253W | -
Transport of fatty acids, extracellular | octadecanoyl-9-ene acid [extracellular] → oleic acid [cytoplasm] | several | - | - | -
Choline transport protein | choline [extracellular] → choline [cytoplasm] | several | - | AFL081W | -
Uptakestarch | starch [external] → starch [cytoplasm] | several | - | - | - Closed in the default model.
Uptake of D-mannitol | D-mannitol [extracellular] → D-mannitol [external] | several | - | - | -
Uptake of hexadecanoyl-9-ene acid | hexadecanoyl-9-ene acid [extracellular] → hexadecanoyl-9-ene acid [external] | several | - | - | -
Transport of deoxyuridine, extracellular | deoxyuridine [extracellular] → deoxyuridine [cytoplasm] | several | - | - | -
Uptake of oxygen | oxygen [external] → oxygen [extracellular] | several | - | - | -
Uptake of D-xylose | D-xylose [extracellular] → D-xylose [external] | several | - | - | -
Uptake of methane | methane [extracellular] → methane [external] | several | - | - | -
Transport of acetoacetate, mitochondrial | acetoacetate [cytoplasm] ⇌ acetoacetate [mitochondrion] | several | - | - | -
GABA-specific permease | 5-aminolevulinate [extracellular] → 5-aminolevulinate [cytoplasm] | several | - | ABL116C | -
nan | 5-aminolevulinate [mitochondrion] ⇌ 5-aminolevulinate [cytoplasm] | several | - | - | -
Fatty acid permease | decanoic acid [extracellular] → decanoic acid [cytoplasm] | several | - | - | -
fatty acid peroxisomal transport | decanoic acid [cytoplasm] → decanoic acid [peroxisome] | several | - | - | - Closed in the default model.
phosp | phosphate [cytoplasm] ⇌ phosphate [peroxisome] | several | - | - | -
Mitochondrial oxaloacetate transport protein | oxaloacetate [cytoplasm] ⇌ H(+) [mitochondrion] + oxaloacetate [mitochondrion] | several | - | ABL023W | -
Uptake of C26 acid | C26-acid [extracellular] → C26-acid [external] | several | - | - | -
Transport of L-threonine, mitochondrial | L-threonine [mitochondrion] ⇌ L-threonine [cytoplasm] | several | - | - | -
General amino acid permease AGP1 | L-threonine [extracellular] ⇌ L-threonine [cytoplasm] | several | - | ADL272W or AFR698C or AGR038C or AGR039C or AGR040C or ADL272W or AFR698C or AGR038C or AGR039C or AGR040C or ADL272W or AEL030W or AFR230C or AFR698C or AGR038C or AGR039C or AGR040C or ADL272W or AEL030W or AER405C or AFR230C or AFR698C or AGR038C or AGR039C or AGR040C or AGR319W | -
Peptide transporter PTR2 | peptide [extracellular] → peptide [cytoplasm] | several | - | AFR228W | -
Peptide transporter PTR2 | oligopeptide [extracellular] → oligopeptide [cytoplasm] | several | - | AFR228W | -
Peptide transporter PTR2 | dipeptide [extracellular] → dipeptide [cytoplasm] | several | - | AFR228W | -
Uptake of Raffinose | raffinose [external] → raffinose [extracellular] | several | - | - | - Closed in the default model.
Uptake of L-valine | L-valine [extracellular] → L-valine [external] | several | - | - | -
CoA transporter (mitochondrial) | CoA [cytoplasm] ⇌ CoA [mitochondrion] | several | - | AGL065C | -
Uptake of 5alpha-ergosta-7,22-dien-3beta-ol | 5alpha-ergosta-7,22-dien-3beta-ol [extracellular] → 5alpha-ergosta-7,22-dien-3beta-ol [external] | several | - | - | -
Uptake of spermine | spermine [extracellular] → spermine [external] | several | - | - | -
Uptake of citrate | citrate [extracellular] → citrate [external] | several | - | - | -
Uptake of myo-inositol | myo-inositol [extracellular] → myo-inositol [external] | several | - | - | -
myo-inositol[c] transport | myo-inositol [external] → myo-inositol [cytoplasm] | several | - | - | -
fatty acyl-CoA peroxisomal transport via ABC system | ATP [peroxisome] + hexadecanoyl-9-ene-CoA [cytoplasm] → hexadecanoyl-9-ene-CoA [peroxisome] + ADP [peroxisome] + phosphate [peroxisome] | several | - | AER091W and ACR128C | -
fatty acyl-CoA peroxisomal transport via ABC system | palmitoyl-CoA [cytoplasm] + ATP [peroxisome] → palmitoyl-CoA [peroxisome] + ADP [peroxisome] + phosphate [peroxisome] | several | - | AER091W and ACR128C | -
Uptake of glycine | glycine [extracellular] → glycine [external] | several | - | - | -
Uptake of maltose | maltose [extracellular] → maltose [external] | several | - | - | -
Transport of spermine, extracellular | spermine [extracellular] → spermine [cytoplasm] | several | - | - | -
glyoxylate transport, peroxisomal | glyoxylate [cytoplasm] ⇌ glyoxylate [peroxisome] | several | - | - | -
Transport of rhamnose, extracellular | D-rhamnose [extracellular] → D-rhamnose [cytoplasm] | several | - | - | -
Thiamine transporter | thiamin [extracellular] → thiamin [cytoplasm] | several | - | AGL363C | -
Transport of glucitol, extracellular | L-glucitol [extracellular] → L-glucitol [cytoplasm] | several | - | - | -
Uptake of L-alanine | L-alanine [extracellular] → L-alanine [external] | several | - | - | -
Transport of pyridine-2,3-dicarboxylate, mitochondrial | quinolinate [cytoplasm] ⇌ quinolinate [mitochondrion] | several | - | - | -
External NADH-ubiquinone oxidoreductase 1, mitochondrial | ubiquinone-9 [mitochondrion] + NADH [cytoplasm] → ubiquinol [mitochondrion] + NAD(+) [cytoplasm] | several | - | ADR262C or AFR447C | -
NAD+ transporter, mitochondrial | NAD(+) [cytoplasm] → NAD(+) [mitochondrion] | several | - | ADL009W | - Closed in the default model.
Uptake of carnitinium | carnitinium [extracellular] → carnitinium [external] | several | - | - | -
Transport of formate, extracellular | formate [extracellular] ⇌ formate [cytoplasm] | several | - | - | -
Formate dehydrogenase | ubiquinone-9 [mitochondrion] + formate [cytoplasm] → CO2 [cytoplasm] + ubiquinol [mitochondrion] | several | - | - | -
putrescine transport in via proton antiport | putrescine [extracellular] ⇌ putrescine [cytoplasm] | several | - | AFR322C | -
Transport of 2-oxoadipate, mitochondrial | 2-oxoadipate [mitochondrion] → 2-oxoadipate [cytoplasm] | several | - | - | -
Transport of CO2, mitochondrial | CO2 [cytoplasm] ⇌ CO2 [mitochondrion] | several | - | - | -
AMP/ATP transporter, peroxisomal | AMP [peroxisome] + ATP [cytoplasm] → ATP [peroxisome] + AMP [cytoplasm] | several | - | ADR036C | -
Uptake of D-rhamnose | D-rhamnose [extracellular] → D-rhamnose [external] | several | - | - | -
Transport of fatty acids, extracellular | hexadecanoyl-9-ene acid [extracellular] → hexadecanoyl-9-ene acid [cytoplasm] | several | - | - | -
fatty acid peroxisomal transport | hexadecanoyl-9-ene acid [cytoplasm] → hexadecanoyl-9-ene acid [peroxisome] | several | - | - | - Closed in the default model.
Uptake of L-asparagine | L-asparagine [extracellular] → L-asparagine [external] | several | - | - | -
transport 2-nonaprenyl-6-methoxyphenol | 2-hexaprenyl-6-methoxyphenol [mitochondrion] ⇌ 2-hexaprenyl-6-methoxyphenol [cytoplasm] | several | - | - | -
Transport of arabinose (low affinity), extracellular | D-arabinose [extracellular] ⇌ D-arabinose [cytoplasm] | several | - | - | -
Uptake of deoxyuridine | deoxyuridine [extracellular] → deoxyuridine [external] | several | - | - | -
Transport of deoxyadenosine, extracellular | deoxyadenosine [extracellular] → deoxyadenosine [cytoplasm] | several | - | - | -
tyrosine peroxisomal transport via proton symport | L-tyrosine [peroxisome] + H(+) [peroxisome] → L-tyrosine [cytoplasm] | several | - | - | -
Tyrosyl-tRNA synthetase, mitochondrial | L-tyrosine [cytoplasm] + ATP [mitochondrion] + tRNA(Tyr) [mitochondrion] → diphosphate [mitochondrion] + L-tyrosyl-tRNA(Tyr) [mitochondrion] + AMP [mitochondrion] | several | - | ABR192W | -
General amino acid permease AGP1 | L-tyrosine [extracellular] ⇌ L-tyrosine [cytoplasm] | several | - | ADL272W or AFR698C or AGR038C or AGR039C or AGR040C or AGR319W or ADL272W or AFR698C or AGR038C or AGR039C or AGR040C or ADL272W or AFR698C or AGR038C or AGR039C or AGR040C or ADL272W or AFR698C or AGR038C or AGR039C or AGR040C or AGR319W or ADL272W or AEL030W or AER405C or AFR230C or AFR698C or AGR038C or AGR039C or AGR040C or AGR319W or AEL030W or AFR230C or AGR040C or AGR319W | -
Uptake of formate | formate [extracellular] → formate [external] | several | - | - | -
Uptake of glycerophosphatidylcholine | glycerophosphatidylcholine [extracellular] → glycerophosphatidylcholine [external] | several | - | - | -
Uptake of sulfate | sulfate [external] ⇌ sulfate [extracellular] | several | - | - | -
Sulfate permease 1 | sulfate [extracellular] → sulfate [cytoplasm] | several | - | AGR077C or AFR304W or AGR077C | -
Transport of sulfate, mitochondrial | sulfate [cytoplasm] → H(+) [mitochondrion] + sulfate [mitochondrion] | several | - | - | -
Transport of fucose, extracellular | beta-D-fucose [extracellular] ⇌ beta-D-fucose [cytoplasm] | several | - | - | -
Uptake of deoxyadenosine | deoxyadenosine [extracellular] → deoxyadenosine [external] | several | - | - | -
Growth | biomass [cytoplasm] → biomass [extracellular] | several | - | - | -
Uptake of biomass | biomass [extracellular] → biomass [external] | several | - | - | -
Uptake of glucosamine | glucosamine [external] → glucosamine [extracellular] | several | - | - | - Closed in the default model.
Transport of glucosamine, extracellular | glucosamine [extracellular] ⇌ glucosamine [cytoplasm] | several | - | - | -
Uptake of oxidized glutathione | oxidized glutathione [extracellular] → oxidized glutathione [external] | several | - | - | -
Uptake of C24 acid | C24-acid [extracellular] → C24-acid [external] | several | - | - | -
Uptake of cytidine | cytidine [extracellular] → cytidine [external] | several | - | - | -
Transport of fatty acids, extracellular | stearic acid [extracellular] → stearic acid [cytoplasm] | several | - | - | -
Acyl-[acyl-carrier-protein] transporter, mitochondrial | octanoyl-[acp] [cytoplasm] ⇌ octanoyl-[acp] [mitochondrion] | several | - | - | -
Uptake of nicotinamide mononucleotide | nicotinamide mononucleotide [extracellular] → nicotinamide mononucleotide [external] | several | - | - | -
Acyl-[acyl-carrier-protein] transporter, mitochondrial | butyryl-[acp] [cytoplasm] ⇌ butyryl-[acp] [mitochondrion] | several | - | - | -
Acyl-[acyl-carrier-protein] transporter, mitochondrial | dodecanoyl-[acp] [cytoplasm] ⇌ dodecanoyl-[acp] [mitochondrion] | several | - | - | -
ADP/ATP transporter, peroxisomal | ATP [cytoplasm] + ADP [peroxisome] → ADP [cytoplasm] + ATP [peroxisome] | several | - | ADR036C | -
Transport of deoxycytidine, extracellular | deoxycytidine [extracellular] → deoxycytidine [cytoplasm] | several | - | - | -
Uptake of allantoate | allantoate [extracellular] → allantoate [external] | several | - | - | -
fatty acyl-CoA peroxisomal transport via ABC system | C22-CoA [cytoplasm] + ATP [peroxisome] → C22-CoA [peroxisome] + ADP [peroxisome] + phosphate [peroxisome] | several | - | AER091W and ACR128C | -
fatty acyl-CoA transport via ABC system | C20-CoA [cytoplasm] + ATP [peroxisome] → C20-CoA [peroxisome] + ADP [peroxisome] + phosphate [peroxisome] | several | - | AER091W and ACR128C | -
Very long-chain fatty acyl-CoA synthetase | linoleic acid [peroxisome] + CoA [peroxisome] + ATP [peroxisome] → octadecanoyl-9,12-diene-CoA [cytoplasm] + AMP [peroxisome] + diphosphate [peroxisome] | several | - | ACL174W | -
fatty acyl-CoA peroxisomal transport via ABC system | octadecanoyl-9,12-diene-CoA [cytoplasm] + ATP [peroxisome] → octadecanoyl-9,12-diene-CoA [peroxisome] + ADP [peroxisome] + phosphate [peroxisome] | several | - | AER091W and ACR128C | -
fatty acyl-CoA peroxisomal transport via ABC system | C20-9-ene-CoA [cytoplasm] + ATP [peroxisome] → C20-9-ene-CoA [peroxisome] + ADP [peroxisome] + phosphate [peroxisome] | several | - | AER091W and ACR128C | -
fatty acyl-CoA peroxisomal transport via ABC system | C24-9-ene-CoA [cytoplasm] + ATP [peroxisome] → C24-9-ene-CoA [peroxisome] + ADP [peroxisome] + phosphate [peroxisome] | several | - | AER091W and ACR128C | -
fatty acyl-CoA transport via ABC system | C26-9-ene-CoA [cytoplasm] + ATP [peroxisome] → C26-9-ene-CoA [peroxisome] + ADP [peroxisome] + phosphate [peroxisome] | several | - | AER091W and ACR128C | -
Uptake of alpha,alpha-trehalose | alpha,alpha-trehalose [extracellular] → alpha,alpha-trehalose [external] | several | - | - | -
Uptake of L-proline | L-proline [extracellular] → L-proline [external] | several | - | - | -
Transport of 7,8-diaminononanoate, extracellular | 7,8-diaminononanoate [extracellular] ⇌ 7,8-diaminononanoate [cytoplasm] | several | - | - | -
Uptake of urea | urea [external] → urea [extracellular] | several | - | - | - Closed in the default model.
Urea active transporter | urea [extracellular] ⇌ urea [cytoplasm] | several | - | ABR043W | -
Deoxyhypusine synthase | spermidine [cytoplasm] + ubiquinone-9 [mitochondrion] → trimethylenediamine [cytoplasm] + ubiquinol [mitochondrion] | several | - | AAL036W | -
Uptake of pyruvate | pyruvate [extracellular] → pyruvate [external] | several | - | - | -
Uptake of deoxyinosine | deoxyinosine [extracellular] → deoxyinosine [external] | several | - | - | -
General amino-acid permease GAP1 | L-lysine [extracellular] ⇌ L-lysine [cytoplasm] | several | - | ADL272W or AEL030W or AER405C or AFR230C or AFR698C or AGR038C or AGR039C or AGR040C or AGR319W or AFR667C or AFR668W | -
Transport of mannitol, extracellular | D-mannitol [extracellular] → D-mannitol [cytoplasm] | several | - | - | -
Transport of 5-phospho-alpha-D-ribose 1-diphosphate, mitochondrial | 5-phospho-alpha-D-ribose 1-diphosphate [cytoplasm] ⇌ 5-phospho-alpha-D-ribose 1-diphosphate [mitochondrion] | several | - | - | -
ATP-dependent permease AUS1 | ergosta-5,7,22,24(28)-tetraen-3beta-ol [extracellular] ⇌ ergosta-5,7,22,24(28)-tetraen-3beta-ol [cytoplasm] | several | - | AFR326W | -
ATP-dependent permease AUS1 | fecosterol [extracellular] ⇌ fecosterol [cytoplasm] | several | - | AFR326W | -
ATP-dependent permease AUS1 | 4,4-dimethylzymosterol [extracellular] ⇌ 4,4-dimethylzymosterol [cytoplasm] | several | - | AFR326W | -
ATP-dependent permease AUS1 | episterol [extracellular] ⇌ episterol [cytoplasm] | several | - | AFR326W | -
ATP-dependent permease AUS1 | ergosterol [extracellular] ⇌ ergosterol [cytoplasm] | several | - | AFR326W | -
ATP-dependent permease AUS1 | lanosterol [extracellular] ⇌ lanosterol [cytoplasm] | several | - | AFR326W | -
General amino acid permease AGP1 | L-valine [extracellular] ⇌ L-valine [cytoplasm] | several | - | ADL272W or AFR698C or AGR038C or AGR039C or AGR040C or AGR319W or ADL272W or AFR698C or AGR038C or AGR039C or AGR040C or ADL272W or AFR698C or AGR038C or AGR039C or AGR040C or ADL272W or AFR698C or AGR038C or AGR039C or AGR040C or AGR319W or ADL272W or AEL030W or AER405C or AFR230C or AFR698C or AGR038C or AGR039C or AGR040C or AGR319W | -
Uptake of D-galactose | D-galactose [external] → D-galactose [extracellular] | several | - | - | - Closed in the default model.
Galactose transporter | D-galactose [extracellular] → D-galactose [cytoplasm] | several | - | ADR139C or AFL204C or AFL205C or AFL207C or AFR602W or AFL204C or AFL205C or AFL207C or AFL204C or AFL205C or AFL207C or AFL204C or AFL204C or AFL205C or AFL207C | -
Uptake of fumarate | fumarate [extracellular] → fumarate [external] | several | - | - | -
Transport of NH3, mitochondrial | NH3 [cytoplasm] ⇌ NH3 [mitochondrion] | several | - | - | -
S-adenosylmethionine permease SAM3 | S-adenosyl-L-methionine [extracellular] → S-adenosyl-L-methionine [cytoplasm] | several | - | AER405C or AFR230C or AGR319W | -
Transport of S-adenosyl-L-methionine, mitochondrial | S-adenosyl-L-methionine [cytoplasm] ⇌ S-adenosyl-L-methionine [mitochondrion] | several | - | AAL014C | -
Uptake of 2-methylbutyl acetate | 2-methylbutyl acetate [extracellular] → 2-methylbutyl acetate [external] | several | - | - | -
Uptake of sorbose | sorbose [extracellular] → sorbose [external] | several | - | - | -
Transport of 8-amino-7-oxononanoate, extracellular | 8-amino-7-oxononanoate [extracellular] ⇌ 8-amino-7-oxononanoate [cytoplasm] | several | - | - | -
Transport of acetaldehyde, extracellular | acetaldehyde [extracellular] ⇌ acetaldehyde [cytoplasm] | several | - | - | -
fatty acyl-CoA peroxisomal transport via ABC system | myristoyl-CoA [cytoplasm] + ATP [peroxisome] → myristoyl-CoA [peroxisome] + ADP [peroxisome] + phosphate [peroxisome] | several | - | AER091W and ACR128C | -
fatty acyl-CoA transport via ABC system | lauroyl-CoA [cytoplasm] + ATP [peroxisome] → lauroyl-CoA [peroxisome] + ADP [peroxisome] + phosphate [peroxisome] | several | - | AER091W and ACR128C | -
fatty acyl-CoA peroxisomal transport via ABC system | ATP [peroxisome] + C26-CoA [cytoplasm] → C26-CoA [peroxisome] + ADP [peroxisome] + phosphate [peroxisome] | several | - | AER091W and ACR128C | -
fatty acyl-CoA peroxisomal transport via ABC system | C24-CoA [cytoplasm] + ATP [peroxisome] → C24-CoA [peroxisome] + ADP [peroxisome] + phosphate [peroxisome] | several | - | AER091W and ACR128C | -
fatty acyl-CoA transport via ABC system | acyl CoAs [cytoplasm] + ATP [peroxisome] → ADP [peroxisome] + phosphate [peroxisome] + acyl CoAs [peroxisome] | several | - | AER091W and ACR128C | -
fatty acyl-CoA transport via ABC system | octadecanoyl-CoA [cytoplasm] + ATP [peroxisome] → octadecanoyl-CoA [peroxisome] + ADP [peroxisome] + phosphate [peroxisome] | several | - | AER091W and ACR128C | -
fatty acyl-CoA peroxisomal transport via ABC system | ATP [peroxisome] + octadecanoyl-9-ene-CoA [cytoplasm] → octadecanoyl-9-ene-CoA [peroxisome] + ADP [peroxisome] + phosphate [peroxisome] | several | - | AER091W and ACR128C | -
glutathione transport | thioredoxin dithiol [extracellular] → thioredoxin dithiol [cytoplasm] | several | - | ABR156W | -
Transport of deoxyinosine, extracellular | deoxyinosine [extracellular] → deoxyinosine [cytoplasm] | several | - | - | -
Uptake of pimelic acid | pimelic acid [extracellular] → pimelic acid [external] | several | - | - | -
Uptake of dipeptide | dipeptide [extracellular] → dipeptide [external] | several | - | - | -
Uptake of acetate | acetate [extracellular] → acetate [external] | several | - | - | -
Uridine permease | uridine [extracellular] → uridine [cytoplasm] | several | - | ABR124C or AFR598C | -
Transport of 5,10-methylenetetrahydrofolate, mitochondrial | 5,10-methylenetetrahydrofolate [mitochondrion] ⇌ 5,10-methylenetetrahydrofolate [cytoplasm] | several | - | - | -
Transport of fatty acids, extracellular | tetradecanoyl-9-ene acid [extracellular] → tetradecanoyl-9-ene acid [cytoplasm] | several | - | - | -
Transport of methane, extracellular | methane [extracellular] ⇌ methane [cytoplasm] | several | - | - | -
Transport of methane, mitochondrial | methane [cytoplasm] ⇌ methane [mitochondrion] | several | - | - | -
Uptake of L-arginine | L-arginine [extracellular] → L-arginine [external] | several | - | - | -
Uptake of deoxyguanosine | deoxyguanosine [extracellular] → deoxyguanosine [external] | several | - | - | -
Transport of deoxyguanosine, extracellular | deoxyguanosine [extracellular] → deoxyguanosine [cytoplasm] | several | - | - | -
Uptake of oligopeptide | oligopeptide [extracellular] → oligopeptide [external] | several | - | - | -
Uptake of potassium | potassium [extracellular] → potassium [external] | several | - | - | -
fatty acid intracellular transport | C26-CoA [cytoplasm] → C26-CoA [peroxisome] | several | - | - | - Closed in the default model.
Uptake of L-lysine | L-lysine [extracellular] → L-lysine [external] | several | - | - | -
Uptake of lanosterol | lanosterol [extracellular] → lanosterol [external] | several | - | - | -
H(+)/biotin symporter | biotin [extracellular] ⇌ biotin [cytoplasm] | several | - | AFR578C | -
Transport of (R)-lactate, mitochondrial | (R)-lactate [cytoplasm] ⇌ (R)-lactate [mitochondrion] + H(+) [mitochondrion] | several | - | - | -
Uptake of octadecanoyl-9-ene acid | octadecanoyl-9-ene acid [extracellular] → octadecanoyl-9-ene acid [external] | several | - | - | -
Uptake sorbitol | D-sorbitol [external] → D-sorbitol [cytoplasm] | several | - | - | - Closed in the default model.
Uptake of stearic acid | stearic acid [extracellular] → stearic acid [external] | several | - | - | -
Uptake of alpha-D-glucose | alpha-D-glucose [external] → D-Glucose [extracellular] | several | - | - | -
Galactose transporter | D-Glucose [extracellular] → alpha-D-glucose [cytoplasm] | several | - | AFL204C or AFL205C or AFL207C or AFL204C or AFL205C or AFL207C or AFL204C or AFL205C or AFL207C or AFL204C or AFL205C or AFL207C or ADR139C or AFL204C or AFL205C or AFL207C or AFL204C or AFL205C or AFL207C or AFR602W or AFL204C or AFL205C or AFL207C or AFL204C or AFL205C or AFL207C or AFL204C or AFL205C or AFL207C or AFR602W or AFL204C or AFL205C or AFL207C or AFL204C or AFL205C or AFL207C or AFL204C or AFL205C or AFL207C or AFL204C or AFL205C or AFL207C or AFL204C or AFL205C or AFL207C or AFL204C or AFL205C or AFL207C or AFL204C or AFL205C or AFL207C | -
Uptake of alpha-D-mannose | alpha-D-mannose [extracellular] → alpha-D-mannose [external] | several | - | - | -
Uptake of beta-D-fucose | beta-D-fucose [extracellular] → beta-D-fucose [external] | several | - | - | -
Uptake of D-glucosamine 6-phosphate | D-glucosamine 6-phosphate [external] → D-glucosamine 6-phosphate [extracellular] | several | - | - | - Closed in the default model.
Transport of D-glucosamine 6-phosphate, extracellular | D-glucosamine 6-phosphate [extracellular] ⇌ D-glucosamine 6-phosphate [cytoplasm] | several | - | - | -
Probable prolyl-tRNA synthetase, mitochondrial | ATP [cytoplasm] + L-proline [mitochondrion] + tRNA(Pro) [mitochondrion] → AMP [cytoplasm] + diphosphate [cytoplasm] + L-prolyl-tRNA(Pro) [mitochondrion] | several | - | ACR233W | -
Uptake of L-serine | L-serine [external] → L-serine [extracellular] | several | - | - | - Closed in the default model.
Transport of tetrahydrofolate, mitochondrial | tetrahydrofolate [mitochondrion] ⇌ tetrahydrofolate [cytoplasm] | several | - | - | -
ADP,ATP carrier protein 1 | ADP [cytoplasm] + phosphate [cytoplasm] + ATP [mitochondrion] → ATP [cytoplasm] + ADP [mitochondrion] + H(+) [mitochondrion] + phosphate [mitochondrion] | several | - | AER184W | -
Leu/Val/Ile amino-acid permease | L-tryptophan [extracellular] ⇌ L-tryptophan [cytoplasm] | several | - | ADL272W or AFR698C or AGR038C or AGR039C or AGR040C or AGR319W or ADL272W or AFR698C or AGR038C or AGR039C or AGR040C or ADL272W or AFR698C or AGR038C or AGR039C or AGR040C or AGR319W or ADL272W or AEL030W or AER405C or AFR230C or AFR698C or AGR038C or AGR039C or AGR040C or AGR319W or AEL030W or AFR230C or AGR040C or AGR319W | -
Leu/Val/Ile amino-acid permease | L-cysteine [extracellular] ⇌ L-cysteine [cytoplasm] | several | - | ADL272W or AFR698C or AGR038C or AGR039C or AGR040C or AGR319W or ADL272W or AFR698C or AGR038C or AGR039C or AGR040C or ADL272W or AFR698C or AGR038C or AGR039C or AGR040C or AGR319W or ADL272W or AEL030W or AFR230C or AFR698C or AGR038C or AGR039C or AGR040C or ADL272W or AEL030W or AER405C or AFR230C or AFR698C or AGR038C or AGR039C or AGR040C or AGR319W or AEL030W or AFR230C or AGR040C or AGR319W | -
Transport of thymine, extracellular | thymine [extracellular] ⇌ thymine [cytoplasm] | several | - | - | -
Uptake of D-arabinose | D-arabinose [extracellular] → D-arabinose [external] | several | - | - | -
Low-affinity glucose transporter HXT1 | alpha-D-mannose [extracellular] → alpha-D-mannose [cytoplasm] | several | - | AFL204C or AFL205C or AFL207C or AFL204C or AFL205C or AFL207C or AFL204C or AFL205C or AFL207C or AFL204C or AFL205C or AFL207C or AFL204C or AFL205C or AFL207C or AFL204C or AFL205C or AFL207C or AFR602W or AFL204C or AFL205C or AFL207C or AFL204C or AFL205C or AFL207C or AFL204C or AFL205C or AFL207C or AFR602W or AFL204C or AFL205C or AFL207C or AFL204C or AFL205C or AFL207C or AFL204C or AFL205C or AFL207C or AFL204C or AFL205C or AFL207C or AFL204C or AFL205C or AFL207C or AFL204C or AFL205C or AFL207C | -
Glycerol-3-phosphate dehydrogenase, mitochondrial | FAD [mitochondrion] + sn-glycerol 3-phosphate [cytoplasm] → glycerone phosphate [cytoplasm] + FADH2 [mitochondrion] | several | - | AFR295W | -
Mitochondrial thiamine pyrophosphate carrier 1 | thiamin diphosphate [cytoplasm] → thiamin diphosphate [mitochondrion] | several | - | AAR036W | -
High-affinity potassium transport protein | potassium [extracellular] ⇌ potassium [cytoplasm] | several | - | AFL218C | -
Uptake of adenosine | adenosine [extracellular] → adenosine [external] | several | - | - | -
Uptake of palmitic acid | palmitic acid [extracellular] → palmitic acid [external] | several | - | - | -
Transport of oxidized glutathione, extracellular | oxidized glutathione [extracellular] → oxidized glutathione [cytoplasm] | several | - | - | -
Uracil permease | uracil [extracellular] → uracil [cytoplasm] | several | - | ABR124C or AFR598C | -
Purine-cytosine permease FCY2 | adenine [extracellular] → adenine [cytoplasm] | several | - | ADL074W or ADL074W or ADL074W_A | -
Transport of inosine, extracellular | inosine [extracellular] → inosine [cytoplasm] | several | - | - | -
Uptake of xanthosine | xanthosine [extracellular] → xanthosine [external] | several | - | - | -
Transport of thymidine, extracellular | thymidine [extracellular] → thymidine [cytoplasm] | several | - | - | -
Uptake of thiamin | thiamin [extracellular] → thiamin [external] | several | - | - | -
Allantoin permease | allantoin [extracellular] → allantoin [cytoplasm] | several | - | ABR124C or AFR598C | -
Transport of 2-isopropylmalate, mitochondrial | 2-isopropylmalate [cytoplasm] ⇌ 2-isopropylmalate [mitochondrion] | several | - | - | -

Subsystem: Transport